Murein Recycling in Clostridium saccharolyticum WM1
Subsystem of EMBL GEMs Clostridium saccharolyticum WM1, a genome-scale metabolic model of Clostridium saccharolyticum WM1. It holds 18 reactions and 8 genes.
The model file names no subsystems; reactions are grouped by the subsystem or pathway that their identifiers have in BiGG, VMH, KEGG or MetaCyc, so a group may be only a fragment of its pathway.

1. D-alanine-D-alanine dipeptidase, EC 3.4.13.22
   D-Alanyl-D-alanine + H2O → 2 D-Alanine  (cytosol)
   Genes: WP_013271400.1

2. Murein D,D-endopeptidase (murein4px4px4p) (periplasm)
   H2O + Three disacharide linked murein units (tetrapeptide crosslinked tetrapeptide (A2pm->D-ala) & tetrapeptide corsslinked tetrapeptide (A2pm->D-ala)) (middle of chain) → Three disacharide linked murein units (tetrapeptide crosslinked tetrapeptide (A2pm->D-ala), one uncrosslinked tetrapaptide) (middle of chain)  (periplasm)

3. Murein lytic transglycosylase (murein4px4p4p) (periplasm)
   Three disacharide linked murein units (tetrapeptide crosslinked tetrapeptide (A2pm->D-ala), one uncrosslinked tetrapaptide) (middle of chain) → N-Acetyl-D-glucosamine(anhydrous)N-Acetylmuramyl-tetrapeptide + Two disacharide linked murein units, tetrapeptide corsslinked tetrapeptide (A2pm->D-ala) (middle of chain)  (periplasm)
   Genes: WP_085952062.1

4. N-Acetyl-D-glucosamine(anhydrous)N-Acetylmuramyl-tetrapeptide amidase (periplasm)
   N-Acetyl-D-glucosamine(anhydrous)N-Acetylmuramyl-tetrapeptide + H2O → L-alanine-D-glutamate-meso-2,6-diaminoheptanedioate-D-alanine + N-Acetyl-D-glucosamine(anhydrous)N-Acetylmuramic acid  (periplasm)
   Genes: WP_013272314.1 or WP_013274715.1

5. GlcNAc-anhMurNAc transport in via proton symport (periplasm)
   N-Acetyl-D-glucosamine(anhydrous)N-Acetylmuramic acid [periplasm] + H+ [periplasm] → N-Acetyl-D-glucosamine(anhydrous)N-Acetylmuramic acid [cytosol] + H+ [cytosol]

6. N-Acetyl-D-glucosamine(anhydrous)N-Acetylmuramyl beta -1,4-N-acetylglucosaminidase
   N-Acetyl-D-glucosamine(anhydrous)N-Acetylmuramic acid + H2O → N-Acetyl-D-glucosamine + 1,6-anhydrous-N-Acetylmuramate  (cytosol)

7. N-acetylglucosamine kinase, EC 2.7.1.59
   N-Acetyl-D-glucosamine + ATP → N-Acetyl-D-glucosamine 6-phosphate + ADP + H+  (cytosol)

8. 1,6-anhydrous-N-Acetylmuramate kinase
   1,6-anhydrous-N-Acetylmuramate + ATP + H2O → N-acetylmuramate 6-phosphate + ADP + H+  (cytosol)

9. Murein D,D-endopeptidase (murein4px4p) (periplasm)
   H2O + Two disacharide linked murein units, tetrapeptide corsslinked tetrapeptide (A2pm->D-ala) (middle of chain) → Two linked disacharide tetrapeptide murein units (uncrosslinked, middle of chain)  (periplasm)

10. Murein lytic transglycosylase (murein4p4p) (periplasm)
   Two linked disacharide tetrapeptide murein units (uncrosslinked, middle of chain) → 2 N-Acetyl-D-glucosamine(anhydrous)N-Acetylmuramyl-tetrapeptide  (periplasm)
   Genes: WP_085952062.1

11. Murein L,D-endopeptidase (murein5px3p) (periplasm)
   H2O + Two disacharide linked murein units, pentapeptide corsslinked tripeptide (A2pm->A2pm) (middle of chain) → Two linked disacharide pentapeptide and tripeptide murein units (uncrosslinked, middle of chain)  (periplasm)
   Genes: WP_013271617.1 or WP_013273744.1 or WP_013274239.1

12. Murein lytic transglycosylase (murein4p3p) (periplasm)
   Two linked disacharide tetrapeptide and tripeptide murein units (uncrosslinked, middle of chain) → N-Acetyl-D-glucosamine(anhydrous)N-Acetylmuramyl-tripeptide + N-Acetyl-D-glucosamine(anhydrous)N-Acetylmuramyl-tetrapeptide  (periplasm)
   Genes: WP_085952062.1

13. N-Acetyl-D-glucosamine(anhydrous)N-Acetylmuramyl-tripeptide amidase (periplasm)
   N-Acetyl-D-glucosamine(anhydrous)N-Acetylmuramyl-tripeptide + H2O → L-alanine-D-glutamate-meso-2,6-diaminoheptanedioate + N-Acetyl-D-glucosamine(anhydrous)N-Acetylmuramic acid  (periplasm)
   Genes: WP_013272314.1 or WP_013274715.1

14. Tripeptide (LalaDgluMdap) transport via ABC system (periplasm)
   ATP [cytosol] + H2O [cytosol] + L-alanine-D-glutamate-meso-2,6-diaminoheptanedioate [periplasm] → L-alanine-D-glutamate-meso-2,6-diaminoheptanedioate [cytosol] + ADP [cytosol] + H+ [cytosol] + Phosphate [cytosol]

15. L-alanyl-gamma-D-glutamyl-meso-diaminopimelate hydrolase
   L-alanine-D-glutamate-meso-2,6-diaminoheptanedioate + H2O → Meso-2,6-Diaminoheptanedioate + L-alanine-D-glutamate  (cytosol)

16. L-alanyl-gamma-glutamate epimerase, EC 5.1.1.20
   L-alanine-D-glutamate ⇌ L-alanine-L-glutamate  (cytosol)

17. L-alanyl-gamma-L-glutamate peptidase, EC 3.4.13.18
   L-alanine-L-glutamate + H2O → L-Alanine + L-Glutamate  (cytosol)
   Genes: WP_013273669.1

18. Murein lytic transglycosylase (murein3p3p) (periplasm)
   Two linked disacharide tripeptide murein units (uncrosslinked, middle of chain) → 2 N-Acetyl-D-glucosamine(anhydrous)N-Acetylmuramyl-tripeptide  (periplasm)
   Genes: WP_085952062.1